Histidine metabolism in Saccharomyces cerevisiae S288C
Subsystem of The Consensus Genome-Scale Metabolic Model of Yeast (hongzhonglu/digital_cell_course), a genome-scale metabolic model of Saccharomyces cerevisiae S288C. It holds 11 reactions and 8 genes.

1. ATP phosphoribosyltransferase, EC 2.4.2.17
   ATP + PRPP -> 5-phosphoribosyl-ATP + diphosphate  (cytoplasm)
   Genes: HIS1 [YER055C]
   KEGG R01071; MetaNetX MNXR96132

2. phosphoribosyl-ATP pyrophosphatase, EC 1.1.1.23, 3.5.4.19, 3.6.1.31
   5-phosphoribosyl-ATP + H2O -> 1-(5-phosphoribosyl)-5'-AMP + diphosphate + H+  (cytoplasm)
   Genes: HIS4 [YCL030C]
   KEGG R04035; MetaNetX MNXR103155

3. phosphoribosyl-AMP cyclohydrolase, EC 1.1.1.23, 3.5.4.19, 3.6.1.31
   1-(5-phosphoribosyl)-5'-AMP + H2O -> 1-(5-phospho-D-ribosyl)-5-[(5-phospho-D-ribosylamino)methylideneamino]imidazole-4-carboxamide  (cytoplasm)
   Genes: HIS4 [YCL030C]
   Evidence: PMID 7049842
   KEGG R04037; MetaNetX MNXR103154

4. 1-(5-phosphoribosyl)-5-[(5-phosphoribosylamino)methylideneamino)imidazole-4-carboxamide isomerase, EC 5.3.1.16
   1-(5-phospho-D-ribosyl)-5-[(5-phospho-D-ribosylamino)methylideneamino]imidazole-4-carboxamide -> 5-[(5-phospho-1-deoxy-D-ribulos-1-ylamino)methylideneamino]-1-(5-phospho-D-ribosyl)imidazole-4-carboxamide  (cytoplasm)
   Genes: HIS6 [YIL020C]
   KEGG R04640; MetaNetX MNXR103169

5. Imidazole-glycerol-3-phosphate synthase, EC 2.4.2.-, 4.1.3.-
   5-[(5-phospho-1-deoxy-D-ribulos-1-ylamino)methylideneamino]-1-(5-phospho-D-ribosyl)imidazole-4-carboxamide + L-glutamine -> AICAR + D-erythro-1-(imidazol-4-yl)glycerol 3-phosphate + H+ + L-glutamate  (cytoplasm)
   Genes: HIS7 [YBR248C]
   KEGG R04558; MetaNetX MNXR100811

6. imidazoleglycerol-phosphate dehydratase, EC 4.2.1.19
   D-erythro-1-(imidazol-4-yl)glycerol 3-phosphate -> 3-(imidazol-4-yl)-2-oxopropyl dihydrogen phosphate + H2O  (cytoplasm)
   Genes: HIS3 [YOR202W]
   KEGG R03457; MetaNetX MNXR100813

7. histidinol-phosphate transaminase, EC 2.6.1.9
   3-(imidazol-4-yl)-2-oxopropyl dihydrogen phosphate + L-glutamate -> 2-oxoglutarate + L-histidinol phosphate  (cytoplasm)
   Genes: HIS5 [YIL116W]
   KEGG R03243; MetaNetX MNXR95852

8. histidinol-phosphatase, EC 3.1.3.15
   H2O + L-histidinol phosphate -> L-histidinol + phosphate  (cytoplasm)
   Genes: HIS2 [YFR025C]
   KEGG R03013; MetaNetX MNXR100642

9. histidinol dehydrogenase, EC 1.1.1.23, 3.5.4.19, 3.6.1.31
   H2O + L-histidinol + 2 NAD -> 3 H+ + L-histidine + 2 NADH  (cytoplasm)
   Genes: HIS4 [YCL030C]
   KEGG R01158; MetaNetX MNXR100587

10. raffinose invertase
   H2O + raffinose -> D-fructose + melibiose  (extracellular)
   Evidence: PMID 4967422
   KEGG R02410; MetaNetX MNXR103420
   Note: model.S(612,2007) curated (PR #222)

11. Imidazole acetaldehyde:NAD+ oxidoreductase, EC 1.2.1.3
   H2O + NAD + Imidazole-4-acetaldehyde <-> 2 H+ + NADH + Imidazole-4-acetate  (cytoplasm)
   Genes: HFD1 [YMR110C]
   KEGG R04065; MetaNetX MNXR95745
   Note: added after new annotation (PR #142) | model.S(601,3660) curated (PR #222)